One carbon pool by folate - Paenibacillus sp. E222
KEGG pathway pezz00670
Organism: Paenibacillus sp. E222 (Prokaryotes > Bacteria > Bacilli > Paenibacillus)
The steps and any description are KEGG's general ones. This genome's genes are matched to them by orthology.
Class: Metabolism > Metabolism of cofactors and vitamins

[C1-unit interconversion, prokaryotes (module M00140, partly present)]
(1) Tetrahydrofolate <=> 5,10-Methylenetetrahydrofolate. 5,10-Methylenetetrahydrofolate + Glycine + H2O <=> Tetrahydrofolate + L-Serine (R00945, EC 2.1.2.1). Catalysed by glycine hydroxymethyltransferase: HW560_08485.
(2) 5,10-Methylenetetrahydrofolate <=> 5,10-Methenyltetrahydrofolate. 5,10-Methylenetetrahydrofolate + NADP+ <=> 5,10-Methenyltetrahydrofolate + NADPH (R01220, EC 1.5.1.5). Catalysed by methylenetetrahydrofolate dehydrogenase (NADP+) / methenyltetrahydrofolate cyclohydrolase: folD (HW560_16920), HW560_23395.
(3) 5,10-Methenyltetrahydrofolate <=> 10-Formyltetrahydrofolate. 5,10-Methenyltetrahydrofolate + H2O <=> 10-Formyltetrahydrofolate + H+ (R01655, EC 3.5.4.9). Catalysed by methylenetetrahydrofolate dehydrogenase (NADP+) / methenyltetrahydrofolate cyclohydrolase: folD, HW560_23395.
(4) 10-Formyltetrahydrofolate <=> Tetrahydrofolate. Reaction R00943. No gene is listed for this step.

[Methionine degradation (module M00035, partly present)]
(1) L-Methionine => S-Adenosyl-L-methionine. Orthophosphate + Diphosphate + S-Adenosyl-L-methionine <=> ATP + L-Methionine + H2O (R00177, EC 2.5.1.6). Catalysed by S-adenosylmethionine synthetase: HW560_08660.
(2) S-Adenosyl-L-methionine => S-Adenosyl-L-homocysteine. S-Adenosyl-L-methionine + DNA cytosine <=> S-Adenosyl-L-homocysteine + 5-Methylcytosine in DNA (R04858, EC 2.1.1.37). Catalysed by DNA (cytosine-5)-methyltransferase 1: HW560_01390, HW560_01400.
(3) S-Adenosyl-L-homocysteine => L-Homocysteine. S-Adenosyl-L-homocysteine + H2O <=> Adenosine + L-Homocysteine (R00192, EC 3.13.2.1). Catalysed by adenosylhomocysteinase: HW560_15225, HW560_28305.
(4) L-Serine + L-Homocysteine => L-Cystathionine. Reaction R01290. No gene is listed for this step.

[Further reactions]
- 5-Methyltetrahydrofolate <=> Tetrahydrofolate. 5-Methyltetrahydrofolate + L-Homocysteine <=> Tetrahydrofolate + L-Methionine (R00946, EC 2.1.1.13). Catalysed by 5-methyltetrahydrofolate--homocysteine methyltransferase: metH (HW560_18945); methionine synthase / methylenetetrahydrofolate reductase (NADH): HW560_16215.
- Tetrahydrofolate <=> 5,10-Methylenetetrahydrofolate. [Protein]-S8-aminomethyldihydrolipoyllysine + Tetrahydrofolate <=> Dihydrolipoylprotein + 5,10-Methylenetetrahydrofolate + Ammonia (R04125, EC 2.1.2.10). Catalysed by glycine cleavage system T protein (aminomethyltransferase): gcvT (HW560_12755).
- 5,10-Methylenetetrahydrofolate <=> Dihydrofolate. dUMP + 5,10-Methylenetetrahydrofolate <=> Dihydrofolate + dTMP (R02101, EC 2.1.1.45). Catalysed by thymidylate synthase: thyA (HW560_19120).
- Dihydrofolate <=> Tetrahydrofolate. Tetrahydrofolate + NAD+ <=> Dihydrofolate + NADH + H+ (R00936, EC 1.5.1.3). Catalysed by dihydrofolate reductase: HW560_19125.
- Dihydrofolate <=> Tetrahydrofolate. Tetrahydrofolate + NADP+ <=> Dihydrofolate + NADPH + H+ (R00939, EC 1.5.1.3). Catalysed by dihydrofolate reductase: HW560_19125.
- 5,10-Methylenetetrahydrofolate => 5-Methyltetrahydrofolate. 5-Methyltetrahydrofolate + NAD+ <=> 5,10-Methylenetetrahydrofolate + NADH + H+ (R07168, EC 1.5.1.54). Catalysed by methionine synthase / methylenetetrahydrofolate reductase (NADH): HW560_16215.
- 5,10-Methenyltetrahydrofolate => Folinic acid. Folinic acid <=> 5,10-Methenyltetrahydrofolate + H2O (R02300, EC 2.1.2.10). Catalysed by glycine cleavage system T protein (aminomethyltransferase): gcvT.
- Folinic acid => 5,10-Methenyltetrahydrofolate. ATP + Folinic acid + H+ <=> ADP + Orthophosphate + 5,10-Methenyltetrahydrofolate (R02301, EC 6.3.3.2). Catalysed by 5-formyltetrahydrofolate cyclo-ligase: HW560_31760.
- 5,10-Methenyltetrahydrofolate => Tetrahydrofolate. 5'-Phosphoribosylglycinamide + 5,10-Methenyltetrahydrofolate + H2O <=> 5'-Phosphoribosyl-N-formylglycinamide + Tetrahydrofolate (R04326, EC 2.1.2.2). Catalysed by phosphoribosylglycinamide formyltransferase 1: purN (HW560_01600).
- 10-Formyltetrahydrofolate => Tetrahydrofolate. 10-Formyltetrahydrofolate + H2O <=> Formate + Tetrahydrofolate (R00944, EC 3.5.1.10). Catalysed by formyltetrahydrofolate deformylase: purU (HW560_31265).
- 10-Formyltetrahydrofolate <=> Tetrahydrofolate. 10-Formyltetrahydrofolate + 5'-Phosphoribosylglycinamide <=> Tetrahydrofolate + 5'-Phosphoribosyl-N-formylglycinamide (R04325, EC 2.1.2.2). Catalysed by phosphoribosylglycinamide formyltransferase 1: purN.
- 10-Formyltetrahydrofolate <=> Tetrahydrofolate. 10-Formyltetrahydrofolate + 1-(5'-Phosphoribosyl)-5-amino-4-imidazolecarboxamide <=> Tetrahydrofolate + 1-(5'-Phosphoribosyl)-5-formamido-4-imidazolecarboxamide (R04560, EC 2.1.2.3). Catalysed by phosphoribosylaminoimidazolecarboxamide formyltransferase / IMP cyclohydrolase: purH (HW560_01595).
- L-Homocysteine => L-Methionine. S-Methyl-L-methionine + L-Homocysteine <=> 2 L-Methionine (R11063, EC 2.1.1.10). Catalysed by homocysteine S-methyltransferase: mmuM (HW560_09700).
- Folate => Tetrahydrofolate. Tetrahydrofolate + 2 NAD+ <=> Folate + 2 NADH + 2 H+ (R00937, EC 1.5.1.3). Catalysed by dihydrofolate reductase: HW560_19125.
- Folate => Tetrahydrofolate. Tetrahydrofolate + 2 NADP+ <=> Folate + 2 NADPH + 2 H+ (R00940, EC 1.5.1.3). Catalysed by dihydrofolate reductase: HW560_19125.
- Folate <=> Dihydrofolate. Dihydrofolate + NAD+ <=> Folate + NADH + H+ (R02235, EC 1.5.1.3). Catalysed by dihydrofolate reductase: HW560_19125.
- Folate <=> Dihydrofolate. Dihydrofolate + NADP+ <=> Folate + NADPH + H+ (R02236, EC 1.5.1.3). Catalysed by dihydrofolate reductase: HW560_19125.

[Other genes on the map]
- gcvPA (HW560_12750): (GenBank) aminomethyl-transferring glycine dehydrogenase subunit GcvPA [K00282; EC 1.4.4.2]
- gcvPB (HW560_12745): (GenBank) aminomethyl-transferring glycine dehydrogenase subunit GcvPB [K00283; EC 1.4.4.2]
- lpdA (HW560_01125): (GenBank) dihydrolipoyl dehydrogenase [K00382; EC 1.8.1.4]
- lpdA (HW560_17040): (GenBank) dihydrolipoyl dehydrogenase [K00382; EC 1.8.1.4]
- lpdA (HW560_19115): (GenBank) dihydrolipoyl dehydrogenase [K00382; EC 1.8.1.4]
- gcvH (HW560_12760): (GenBank) glycine cleavage system protein GcvH [K02437]

[Modules complete in this genome]
- Tetrahydrofolate biosynthesis, GTP => THF (M00126)
- Glycine cleavage system (M00621)
